AGORA2 Bacillus cereus BAG1X2 3: Fatty acid biosynthesis
Organism: Bacillus cereus BAG1X2 3
3 reactions and 1 gene.

- 3-Hydroxy-OPC4-CoA + NAD+ <=> 3-Oxo-OPC4-CoA + H+ + NADH in the cytosol. 3-Hydroxy-OPC4-CoA :NAD+ Oxidoreductase, encoded by ICM_RS21890.
- 3-Hydroxy-OPC6-CoA + NAD+ <=> 3-Oxo-OPC6-CoA + H+ + NADH in the cytosol. 3-Hydroxy-OPC6-CoA:NAD+ Oxidoreductase, encoded by ICM_RS21890.
- 3-Hydroxy-OPC8-CoA + NAD+ <=> 3-Oxo-OPC8-CoA + H+ + NADH in the cytosol. 3-Hydroxy-OPC8-CoA:NAD+ Oxidoreductase, encoded by ICM_RS21890.